Glucosinolate biosynthesis in Arthrobacter aurescens (strain TC1)
Subsystem of Path2Models BMID000000140668, a genome-scale metabolic model of Arthrobacter aurescens (strain TC1). It holds 3 reactions and 4 genes.
The model assigns no subsystems; reactions are grouped by the KEGG pathway of their KEGG reaction, so a group may be only a fragment of its pathway. Arrows are two-way because the pipeline did not curate directions.

- 3-methyl-2-oxobutanoate + L-glutamate <=> L-valine zwitterion + 2-oxoglutarate in the intracellular. L-Valine:2-oxoglutarate aminotransferase (EC 2.6.1.42, 2.6.1.6), encoded by AAur_2497 or AAur_2813 or AAur_3618 or MetaCyc_GI59_2496_MONOMER.
- 2-oxoglutarate + L-isoleucine zwitterion <=> (S)-3-methyl-2-oxovalerate + L-glutamate in the intracellular. L-Isoleucine:2-oxoglutarate aminotransferase (EC 2.6.1.42, 2.6.1.67), encoded by AAur_2497 or MetaCyc_GI59_2496_MONOMER.
- 4-methyl-2-oxopentanoate + L-glutamate <=> L-leucine zwitterion + 2-oxoglutarate in the intracellular. L-Leucine:2-oxoglutarate aminotransferase (EC 2.6.1.42, 2.6.1.6, 2.6.1.67), encoded by AAur_2497 or MetaCyc_GI59_2496_MONOMER.

Genes: AAur_2497, AAur_2813, AAur_3618, MetaCyc_GI59_2496_MONOMER